AGORA2 Escherichia coli PA28: Thiamine metabolism
Organism: Escherichia coli PA28
14 reactions and 14 genes.

reaction | equation | compartment | EC | gene rule | PMID
AHMMPS: 4-amino-5-hydroxymethyl-2-methylpyrimidine synthetase | 5-amino-1-(5-phospho-D-ribosyl)imidazole + H2O => 4-Amino-5-hydroxymethyl-2-methylpyrimidine + glycolaldehyde + 0.5 O2 + phosphate | cytosol | - | ECPA28_RS01835 | -
HMPK1: hydroxymethylpyrimidine kinase (ATP) | 4-Amino-5-hydroxymethyl-2-methylpyrimidine + ATP => 4-Amino-2-methyl-5-phosphomethylpyrimidine + ADP + H+ | cytosol | 2.7.1.49 | ECPA28_RS11720 | -
PMPK: phosphomethylpyrimidine kinase | 4-Amino-2-methyl-5-phosphomethylpyrimidine + ATP => 2-Methyl-4-amino-5-hydroxymethylpyrimidine diphosphate + ADP | cytosol | 2.7.4.7 | 1005501.3.2802_18.peg | -
TMPPP: thiamine-phosphate diphosphorylase | 2-Methyl-4-amino-5-hydroxymethylpyrimidine diphosphate + 4-Methyl-5-(2-phosphoethyl)-thiazole + H+ => Diphosphate + Thiamin monophosphate | cytosol | 2.5.1.3 | ECPA28_RS01840 | -
THMP: Thiamin Phosphatase | H2O + Thiamin monophosphate => phosphate + Thiamin | cytosol | 3.1.3.1, 3.1.3.100, 3.1.3.2 | - | -
TMK: thiamine kinase | ATP + Thiamin => ADP + H+ + Thiamin monophosphate | cytosol | 2.7.1.89 | ECPA28_RS18095 | -
TMPK: thiamine-phosphate kinase | ATP + Thiamin monophosphate => ADP + Thiamine diphosphate | cytosol | 2.7.4.16 | ECPA28_RS22425 | -
TMPPP_1: Thiamine-phosphate diphosphorylase | 2-Methyl-4-amino-5-hydroxymethylpyrimidine diphosphate + 4-Methyl-5-[2-(phosphonooxy)ethyl]-1,3-thiazole-2-carboxylate + 2 H+ <=> CO2 + Diphosphate + Thiamin monophosphate | cytosol | - | 1005501.3.4927_5.peg | -
AMPMS2: 4-amino-2-methyl-5-phosphomethylpyrimidine synthetase | 5-amino-1-(5-phospho-D-ribosyl)imidazole + H2O + NAD+ => 4-Amino-2-methyl-5-phosphomethylpyrimidine + 2 Formate + 3 H+ + NADH | cytosol | - | - | -
AMPMS3: 4-amino-2-methyl-5-phosphomethylpyrimidine synthetase | 5-amino-1-(5-phospho-D-ribosyl)imidazole + S-Adenosyl-L-methionine => 4-Amino-2-methyl-5-phosphomethylpyrimidine + carbon monoxide + 5-Deoxyadenosine + Formate + 2 H+ + L-methionine | cytosol | - | 1005501.3.4928_16.peg | -
HETZK: hydroxyethylthiazole kinase | 4-Methyl-5-(2-hydroxyethyl)-thiazole + ATP => 4-Methyl-5-(2-phosphoethyl)-thiazole + ADP + H+ | cytosol | 2.7.1.50 | ECPA28_RS11715 | -
THII: tRNA uracil 4-sulfurtransferase | Adenylyl-[ThiS protein] + S-sulfanylcysteine-[IscS protein] + NADPH <=> AMP + HS-[IscS protein] + NADP+ + Thiocarboxy-[ThiS protein] | cytosol | - | 1005501.3.604_15.peg | -
DXYTST: Thiazole synthase | 1-deoxy-D-xylulose 5-phosphate + Iminoglycine + Thiocarboxy-[ThiS protein] <=> 2-[(2R,5Z)-2-Carboxy-4-methylthiazol-5(2H)-ylidene]ethyl phosphate + 2 H2O + H+ + [ThiS protein] | cytosol | - | 1005501.3.4924.peg | -
THZPSN: thiazole phosphate synthesis | ATP + L-cysteine + 1-deoxy-D-xylulose 5-phosphate + L-tyrosine => 4-Hydroxy-benzyl alcohol + 4-Methyl-5-(2-phosphoethyl)-thiazole + L-alanine + AMP + CO2 + H2O + H+ + Diphosphate | cytosol | - | unknown gene and ECPA28_RS01850 and ECPA28_RS01855 and unknown genes and ECPA28_RS01845 | -